# Ether lipid metabolism - Xanthomonas sp. ISO98C4
KEGG pathway xan00565
Organism: Xanthomonas sp. ISO98C4 (Prokaryotes > Bacteria > other Gammaproteobacteria > Xanthomonas)
Derived from the reference map by orthology, which does not show that the pathway is active here.
Only part of this genome's gene assignments is listed here.
Class: Metabolism > Lipid metabolism

Reactions
  O-1-Alk-1-enyl-2-acyl-sn-glycero-3-phosphoethanolamine => 1-(1-Alkenyl)-sn-glycero-3-phosphoethanolamine. O-1-Alk-1-enyl-2-acyl-sn-glycero-3-phosphoethanolamine + H2O <=> 1-(1-Alkenyl)-sn-glycero-3-phosphoethanolamine + Carboxylate (R07379, EC 3.1.1.4). Catalysed by phospholipase A1/A2: AC801_07525.
  1-Radyl-2-acyl-sn-glycero-3-phosphocholine => 1-Organyl-2-lyso-sn-glycero-3-phosphocholine. 1-Radyl-2-acyl-sn-glycero-3-phosphocholine + H2O <=> 1-Organyl-2-lyso-sn-glycero-3-phosphocholine + Carboxylate (R07387, EC 3.1.1.4). Catalysed by phospholipase A1/A2: AC801_07525.
